Cardiolipin Biosynthesis CL(18:1(11Z)/18:1(9Z)/22:6(4Z,7Z,10Z,13Z,16Z,19Z)/20:4(5Z,8Z,11Z,14Z)) (SMP0094138, PW095159)

Organism: Rattus norvegicus
Category: Metabolic

Summary
Cardiolipin (CL) is an important component of the inner mitochondrial membrane where it constitutes about 20% of the total lipid composition. It is essential for the optimal function of numerous enzymes that are involved in mitochondrial energy metabolism (Wikipedia). Cardiolipin biosynthesis occurs mainly in the mitochondria, but there also exists an alternative synthesis route for CDP-diacylglycerol that takes place in the endoplasmic reticulum. This second route may supplement this pathway. All membrane-localized enzymes are coloured dark green in the image. First, dihydroxyacetone phosphate (or glycerone phosphate) from glycolysis is used by the cytosolic enzyme glycerol-3-phosphate dehydrogenase [NAD(+)] to synthesize sn-glycerol 3-phosphate. Second, the mitochondrial outer membrane enzyme glycerol-3-phosphate acyltransferase esterifies an acyl-group to the sn-1 position of sn-glycerol 3-phosphate to form 1-acyl-sn-glycerol 3-phosphate (lysophosphatidic acid or LPA). Third, the enzyme 1-acyl-sn-glycerol-3-phosphate acyltransferase converts LPA into phosphatidic acid (PA or 1,2-diacyl-sn-glycerol 3-phosphate) by esterifying an acyl-group to the sn-2 position of the glycerol backbone. PA is then transferred to the inner mitochondrial membrane to continue cardiolipin synthesis. Fourth, magnesium-dependent phosphatidate cytidylyltransferase catalyzes the conversion of PA into CDP-diacylglycerol. Fifth, CDP-diacylglycerol--glycerol-3-phosphate 3-phosphatidyltransferase synthesizes phosphatidylglycerophosphate (PGP). Sixth, phosphatidylglycerophosphatase and protein-tyrosine phosphatase dephosphorylates PGP to form phosphatidylglycerol (PG). Last, cardiolipin synthase catalyzes the synthesis of cardiolipin by transferring a phosphatidyl group from a second CDP-diacylglycerol to PG. It requires a divalent metal cation cofactor.

Reactions
1. NADH + Dihydroxyacetone phosphate + Hydrogen Ion => NAD + Glycerol 3-phosphate; catalysed by Glycerol-3-phosphate dehydrogenase [NAD(+)], cytoplasmic (Gpd1l)
2. Glycerol 3-phosphate + cis-Vaccenoyl-CoA => Coenzyme A + LPA(18:1(11Z)/0:0); catalysed by Glycerol-3-phosphate acyltransferase 2, mitochondrial (Gpat2)
3. Oleoyl-CoA + LPA(18:1(11Z)/0:0) => Coenzyme A + PA(18:1(11Z)/18:1(9Z)); catalysed by 1-acylglycerol-3-phosphate O-acyltransferase 1
4. Transport: PA(18:1(11Z)/18:1(9Z)) [Mitochondrial Outer Membrane] => PA(18:1(11Z)/18:1(9Z)) [Mitochondrial Inner Membrane]
5. Cytidine triphosphate + PA(18:1(11Z)/18:1(9Z)) => CDP-DG(18:1(11Z)/18:1(9Z)) + Pyrophosphate; catalysed by Phosphatidate cytidylyltransferase (Cds2); EC 2.7.7.41
6. CDP-DG(18:1(11Z)/18:1(9Z)) + Glycerol 3-phosphate => Cytidine monophosphate + PGP(18:1(11Z)/18:1(9Z)); catalysed by CDP-diacylglycerol--glycerol-3-phosphate 3-phosphatidyltransferase (Pgs1); EC 2.7.8.5
7. PGP(18:1(11Z)/18:1(9Z)) + Water => PG(18:1(11Z)/18:1(9Z)) + Phosphate; catalysed by Phosphatidylglycerophosphatase and protein-tyrosine phosphatase 1 (Ptpmt1)
8. CDP-DG(22:6(4Z,7Z,10Z,13Z,16Z,19Z)/20:4(5Z,8Z,11Z,14Z)) + PG(18:1(11Z)/18:1(9Z)) => Cytidine monophosphate + CL(18:1(11Z)/18:1(9Z)/22:6(4Z,7Z,10Z,13Z,16Z,19Z)/20:4(5Z,8Z,11Z,14Z)); catalysed by Cardiolipin synthase (CMP-forming) (Crls1)

Linked pathways
Glycolysis via Dihydroxyacetone phosphate

Proteins
Phosphatidate cytidylyltransferase (Cds2, G3V8W2); Phosphatidylglycerophosphatase and protein-tyrosine phosphatase 1 (Ptpmt1, G3V7B6); CDP-diacylglycerol--glycerol-3-phosphate 3-phosphatidyltransferase (Pgs1, D4A5W8); Cardiolipin synthase (CMP-forming) (Crls1, Q5U2V5); Glycerol-3-phosphate dehydrogenase [NAD(+)] (Gpd1l, D3ZAP9); Glycerol-3-phosphate acyltransferase 2, mitochondrial (Gpat2, D3ZI76); 1-acylglycerol-3-phosphate O-acyltransferase 1

Metabolites
CDP-DG(18:1(11Z)/18:1(9Z)); CDP-DG(22:6(4Z,7Z,10Z,13Z,16Z,19Z)/20:4(5Z,8Z,11Z,14Z)); CL(18:1(11Z)/18:1(9Z)/22:6(4Z,7Z,10Z,13Z,16Z,19Z)/20:4(5Z,8Z,11Z,14Z)); Coenzyme A; Cytidine monophosphate; Cytidine triphosphate; Dihydroxyacetone phosphate; Glycerol 3-phosphate; Hydrogen Ion; LPA(18:1(11Z)/0:0); NAD; NADH; Oleoyl-CoA; PA(18:1(11Z)/18:1(9Z)); PG(18:1(11Z)/18:1(9Z)); PGP(18:1(11Z)/18:1(9Z)); Phosphate; Pyrophosphate; Water; cis-Vaccenoyl-CoA